Ruminiclostridium_6 (cgj-tang/MAMBO_MCMC_run): Pantothenate and CoA biosynthesis
Organism: an organism or community that the file does not name
11 reactions and 8 genes.
The model file names no subsystems; reactions are grouped by the subsystem or pathway that their identifiers have in BiGG, VMH, KEGG or MetaCyc, so a group may be only a fragment of its pathway.

- ATP + PAN ⇌ ADP + 4-phosphopantothenate in the cytosol_0. ATP:pantothenate 4'-phosphotransferase (EC 2.7.1.33), encoded by (kb|g.2148.peg.2488) or (kb|g.2148.peg.1955).
- CTP + L-Cysteine + 4-phosphopantothenate ⇌ PPi + CMP + (R)-4'-Phosphopantothenoyl-L-cysteine in the cytosol_0. phosphopantothenate-cysteine ligase (EC 6.3.2.5), encoded by kb|g.2148.peg.483.
- H+ + (R)-4'-Phosphopantothenoyl-L-cysteine → CO2 + Phosphopantetheine in the cytosol_0. N-[(R)-4'-Phosphopantothenoyl]-L-cysteine carboxy-lyase (EC 4.1.1.36), encoded by (kb|g.2148.peg.483) and (kb|g.2148.peg.483).
- ATP + Phosphopantetheine ⇌ PPi + Dephospho-CoA in the cytosol_0. ATP:pantetheine-4'-phosphate adenylyltransferase (EC 2.7.7.3), encoded by kb|g.2148.peg.1365.
- ATP + Dephospho-CoA → ADP + CoA in the cytosol_0. ATP:dephospho-CoA 3'-phosphotransferase (EC 2.7.1.24), encoded by kb|g.2148.peg.1929.
- Phosphopantetheine + apo-ACP → H2O + ACP in the cytosol_0. [Acyl-carrier-protein] 4'-pantetheine-phosphohydrolase (EC 3.1.4.14), encoded by unknown gene.
- ATP + L-Cysteine + 4-phosphopantothenate → PPi + AMP + (R)-4'-Phosphopantothenoyl-L-cysteine in the cytosol_0. 4 Phosphopantothenate L cysteine ligase (EC 6.3.2.5, 6.3.2.51), encoded by kb|g.2148.peg.483.
- NADPH + H+ + ALCTT ⇌ NADP + 2,3-Dihydroxy-isovalerate in the cytosol_0. 2,3-Dihydroxy-3-methylbutanoate:NADP+ oxidoreductase (isomerizing) (EC 1.1.1.86), encoded by kb|g.2148.peg.305.
- 2,3-Dihydroxy-isovalerate → H2O + 3-Methyl-2-oxobutanoate in the cytosol_0. 2,3-Dihydroxy-3-methylbutanoate hydro-lyase (EC 4.2.1.9), encoded by kb|g.2148.peg.1225.
- H2O + 3-Methyl-2-oxobutanoate + 5-10-Methylenetetrahydrofolate ⇌ Tetrahydrofolate + 2-Dehydropantoate in the cytosol_0. 5,10-Methylenetetrahydrofolate:3-methyl-2-oxobutanoate (EC 2.1.2.11), encoded by kb|g.2148.peg.583.
- NADP + Pantoate ⇌ NADPH + H+ + 2-Dehydropantoate in the cytosol_0. Pantoate NADP 2 oxidoreductase (EC 1.1.1.169), encoded by kb|g.2148.peg.305.

Genes: kb|g.2148.peg.1929, kb|g.2148.peg.483, kb|g.2148.peg.1225, kb|g.2148.peg.2488, kb|g.2148.peg.1955, kb|g.2148.peg.305, kb|g.2148.peg.583, kb|g.2148.peg.1365